One subsystem of Path2Models BMID000000142570, a genome-scale metabolic model of Pseudomonas putida (strain DOT-T1E): 29 reactions and 59 genes.
The model assigns no subsystems; reactions are grouped by the KEGG pathway of their KEGG reaction, so a group may be only a fragment of its pathway. Arrows are two-way because the pipeline did not curate directions.

1. isocitrate hydro-lyase (cis-aconitate-forming), EC 4.2.1.3
   H2O + cis-aconitate(3-) <-> isocitrate(3-)  (intracellular)
   Genes: T1E_5164 or T1E_5343 or T1E_5346

2. isocitrate glyoxylate-lyase (succinate-forming), EC 4.1.3.1
   isocitrate(3-) <-> succinate(2-) + glyoxylate  (intracellular)
   Genes: T1E_5014

3. acetyl-CoA:glyoxylate C-acetyltransferase (thioester-hydrolysing, carboxymethyl-forming), EC 2.3.3.9, 4.1.3.2
   H2O + acetyl-CoA(4-) + glyoxylate <-> H(+) + CoA + (S)-malate  (intracellular)
   Genes: T1E_2197

4. (S)-malate:NAD+ oxidoreductase, EC 1.1.1.299, 1.1.1.37, 1.1.1.38
   H(+) + NADH(2-) + oxaloacetate <-> NAD(+) + (S)-malate  (intracellular)
   Genes: T1E_0782

5. D-Glycerate:NAD+ 2-oxidoreductase, EC 1.1.1.26, 1.1.1.29, 1.1.1.79, 1.1.1.81
   H(+) + NADH(2-) + 3-hydroxypyruvate <-> D-glycerate + NAD(+)  (intracellular)
   Genes: T1E_3075

6. ATP:(R)-glycerate 3-phosphotransferase, EC 2.7.1.31
   H(+) + 3-phospho-D-glycerate + ADP <-> D-glycerate + ATP  (intracellular)
   Genes: T1E_1046

7. D-Glycerate:NADP+ 2-oxidoreductase, EC 1.1.1.79, 1.1.1.81, 1.1.1.92
   H(+) + 3-hydroxypyruvate + NADPH <-> D-glycerate + NADP(+)  (intracellular)
   Genes: T1E_3075

8. (R)-Glycerate:NAD+ oxidoreductase, EC 1.1.1.-, 1.1.1.60
   H(+) + NADH(2-) + 2-hydroxy-3-oxopropanoate <-> D-glycerate + NAD(+)  (intracellular)
   Genes: T1E_3073

9. (R)-Glycerate:NADP+ oxidoreductase, EC 1.1.1.60
   H(+) + 2-hydroxy-3-oxopropanoate + NADPH <-> D-glycerate + NADP(+)  (intracellular)
   Genes: T1E_3073

10. glycolate:NADP+ oxidoreductase, EC 1.1.1.26, 1.1.1.79
   H(+) + NADPH + glyoxylate <-> glycolate + NADP(+)  (intracellular)
   Genes: T1E_0140 or T1E_0141 or T1E_0142

11. Glycolate:oxygen 2-oxidoreductase, EC 1.1.3.-, 1.1.3.15
   hydrogen peroxide + glyoxylate <-> glycolate + dioxygen  (intracellular)
   Genes: T1E_0140 or T1E_0141 or T1E_0142

12. 2-Phosphoglycolate phosphohydrolase, EC 3.1.3.18
   H2O + 2-phosphonatoglycolate(3-) <-> glycolate + phosphate  (intracellular)
   Genes: T1E_0919 or T1E_1286 or T1E_2137 or T1E_3013

13. Glycolate:NAD+ oxidoreductase, EC 1.1.1.26, 1.1.1.29, 1.1.1.79
   H(+) + NADH(2-) + glyoxylate <-> glycolate + NAD(+)  (intracellular)
   Genes: T1E_0140 or T1E_0141 or T1E_0142

14. glycolate:acceptor 2-oxidoreductase, EC 1.1.99.14
   AH2 + glyoxylate <-> glycolate + an oxidized electron acceptor  (intracellular)
   Genes: T1E_0140 or T1E_0141 or T1E_0142

15. Formate:NAD+ oxidoreductase, EC 1.2.1.2
   formate + NAD(+) <-> NADH(2-) + CO(2)  (intracellular)
   Genes: T1E_1266 or T1E_1267 or T1E_1268 or T1E_1269 or T1E_3488 or T1E_3489 or T1E_3490 or T1E_3491

16. glyoxylate carboxy-lyase (dimerizing; tartronate-semialdehyde-forming), EC 4.1.1.47
   H(+) + 2 glyoxylate <-> CO(2) + 2-hydroxy-3-oxopropanoate  (intracellular)
   Genes: T1E_3071

17. hydroxypyruvate aldose-ketose-isomerase, EC 5.3.1.22
   3-hydroxypyruvate <-> 2-hydroxy-3-oxopropanoate  (intracellular)
   Genes: T1E_3072

18. glycine synthase, EC 1.4.4.2, 1.8.1.4, 2.1.2.10
   glycine + (6S)-5,6,7,8-tetrahydrofolate + NAD(+) <-> NADH(2-) + CO(2) + NH4(+) + (6R)-5,10-methylenetetrahydrofolate  (intracellular)
   Genes: T1E_1965 or T1E_4434 or T1E_1962 or T1E_4433

19. 5,10-Methylenetetrahydrofolate:glycine hydroxymethyltransferase, EC 2.1.2.1
   (6R)-5,10-methylenetetrahydrofolate + H2O + glycine <-> L-serine + (6S)-5,6,7,8-tetrahydrofolate  (intracellular)
   Genes: T1E_0766 or T1E_3549 or T1E_1962 or T1E_4433

20. L-Serine:glyoxylate aminotransferase, EC 2.6.1.45
   L-serine + glyoxylate <-> glycine + 3-hydroxypyruvate  (intracellular)
   Genes: T1E_0766 or T1E_3549

21. 10-Formyltetrahydrofolate amidohydrolase, EC 3.5.1.10
   H2O + 10-formyltetrahydrofolate(2-) <-> H(+) + formate + (6S)-5,6,7,8-tetrahydrofolate  (intracellular)
   Genes: T1E_0221 or T1E_2048 or T1E_3544

22. L-Glutamate:ammonia ligase (ADP-forming), EC 6.3.1.2
   H(+) + L-glutamine zwitterion + ADP + phosphate <-> NH4(+) + ATP + L-glutamate  (intracellular)
   Genes: T1E_0178 or T1E_0852 or T1E_1075 or T1E_1260 or T1E_2050 or T1E_4014 or T1E_4443 or T1E_4444 or T1E_5097 or T1E_3392 or T1E_3434

23. hydrogen-peroxide:hydrogen-peroxide oxidoreductase, EC 1.11.1.21, 1.11.1.6
   2 H2O + dioxygen <-> 2 hydrogen peroxide  (intracellular)
   Genes: T1E_1657 or T1E_3479 or T1E_4765

24. D-Ribulose 1,5-bisphosphate oxygenase, EC 4.1.1.-, 4.1.1.39
   2 H(+) + 3-phospho-D-glycerate + 2-phosphonatoglycolate(3-) <-> D-ribulose 1,5-bisphosphate(4-) + dioxygen  (intracellular)
   Genes: T1E_4240

25. 4-hydroxy-2-oxoglutarate glyoxylate-lyase (pyruvate-forming), EC 4.1.1.3, 4.1.2.14, 4.1.3.16
   pyruvate + glyoxylate <-> 4-hydroxy-2-oxoglutarate(2-)  (intracellular)
   Genes: T1E_2001

26. citrate hydro-lyase (cis-aconitate-forming), EC 4.2.1.3, 4.2.1.4
   H2O + cis-aconitate(3-) <-> citrate  (intracellular)
   Genes: T1E_5164 or T1E_5343 or T1E_5346

27. acetyl-CoA:oxaloacetate C-acetyltransferase (thioester-hydrolysing), EC 2.3.3.1, 2.3.3.3, 4.1.3.7
   H2O + acetyl-CoA(4-) + oxaloacetate <-> H(+) + CoA + citrate  (intracellular)
   Genes: T1E_0434

28. Acetyl-CoA:acetyl-CoA C-acetyltransferase, EC 2.3.1.16, 2.3.1.9
   CoA + acetoacetyl-CoA(4-) <-> 2 acetyl-CoA(4-)  (intracellular)
   Genes: T1E_0149 or T1E_0548 or T1E_3602 or T1E_3753 or T1E_5535

29. (R,R)-tartrate hydro-lyase (oxaloacetate-forming), EC 4.2.1.32, 4.2.1.81
   H2O + oxaloacetate <-> L-tartrate  (intracellular)
   Genes: T1E_1252 or T1E_1253

Subsystem: Glyoxylate and dicarboxylate metabolism